Retinol metabolism in Lactiplantibacillus plantarum
Subsystem of Lactobacillus plantarum strain RI-165 (Tjmoutinho/Lactobacillus), a genome-scale metabolic model of Lactiplantibacillus plantarum. It holds 4 reactions and 6 genes.
The model file names no subsystems; reactions are grouped by the subsystem or pathway that their identifiers have in BiGG, VMH, KEGG or MetaCyc, so a group may be only a fragment of its pathway.

reaction | equation | compartment | EC | gene rule | PMID
Palmitoyl-CoA:retinol O-acyltransferase | Palmitoyl-CoA + Retinol ⇌ CoA + Retinol palmitate | cytosol | 2.3.1.76 | 1590_._357_._peg_._1989 | -
Acyl-CoA:retinol O-acyltransferase | Retinol + Acyl-CoA ⇌ CoA + H+ + Retinyl ester | cytosol | 2.3.1.76 | 1590_._357_._peg_._1989 | -
Retinol:NAD+ oxidoreductase | NAD + Retinol ⇌ NADH + H+ + Retinal | cytosol | 1.1.1.1, 1.1.1.105 | 1590_._357_._peg_._1722 or 1590_._357_._peg_._1862 or 1590_._357_._peg_._2608 or 1590_._357_._peg_._664 or 1590_._357_._peg_._837 | -
Palmitoyl-CoA:retinol O-acyltransferase | Palmitoyl-CoA + 11-cis-Retinol ⇌ CoA + 11-cis-Retinyl palmitate | cytosol | 2.3.1.76 | 1590_._357_._peg_._1989 | -